1921510.0 (lanl/friendlyNets): Pantothenate and CoA biosynthesis
Organism: Tardibacter chloracetimidivorans
15 reactions and 8 genes.
The model file names no subsystems; reactions are grouped by the subsystem or pathway that their identifiers have in BiGG, VMH, KEGG or MetaCyc, so a group may be only a fragment of its pathway.

1. ATP:pantothenate 4'-phosphotransferase, EC 2.7.1.33
   PAN + ATP => ADP + H+ + 4-phosphopantothenate  (cytosol)
   Genes: WP_072595753.1

2. (R)-4'-Phosphopantothenate:L-cysteine ligase, EC 6.3.2.5
   CTP + 4-phosphopantothenate + L-Cysteine => (R)-4'-Phosphopantothenoyl-L-cysteine + PPi + CMP + 2 H+  (cytosol)
   Genes: WP_072598139.1

3. N-[(R)-4'-Phosphopantothenoyl]-L-cysteine carboxy-lyase, EC 4.1.1.36
   H+ + (R)-4'-Phosphopantothenoyl-L-cysteine => CO2 + Phosphopantetheine  (cytosol)
   Genes: WP_072598139.1

4. ATP:pantetheine-4'-phosphate adenylyltransferase, EC 2.7.7.3
   ATP + Phosphopantetheine => PPi + Dephospho-CoA  (cytosol)

5. ATP:dephospho-CoA 3'-phosphotransferase, EC 2.7.1.24
   Dephospho-CoA + ATP => ADP + CoA + H+  (cytosol)
   Genes: WP_072597862.1

6. (R)-4'-Phosphopantothenate:L-cysteine ligase, EC 6.3.2.5, 6.3.2.51
   ATP + L-Cysteine + 4-phosphopantothenate => PPi + AMP + 2 H+ + (R)-4'-Phosphopantothenoyl-L-cysteine  (cytosol)
   Genes: WP_072598139.1

7. ATP:pantothenate 4'-phosphotransferase, EC 2.7.1.33
   N-Pantothenoylcysteine + ATP => ADP + H+ + (R)-4'-Phosphopantothenoyl-L-cysteine  (cytosol)
   Genes: WP_072595753.1

8. (R)-Pantoate:NADP+ 2-oxidoreductase, EC 1.1.1.169
   Pantoate + NADP <=> 2-Dehydropantoate + NADPH + H+  (cytosol)
   Genes: WP_072597407.1

9. 5,10-Methylenetetrahydrofolate:3-methyl-2-oxobutanoate hydroxymethyltransferase, EC 2.1.2.11
   H2O + 3-Methyl-2-oxobutanoate + 5-10-Methylenetetrahydrofolate <=> Tetrahydrofolate + 2-Dehydropantoate  (cytosol)
   Genes: WP_072596799.1

10. ATP:pantothenate 4'-phosphotransferase, EC 2.7.1.33, 2.7.1.34
   Pantetheine + ATP => Phosphopantetheine + ADP + H+  (cytosol)
   Genes: WP_072595753.1

11. 2,3-Dihydroxy-3-methylbutanoate:NADP+ oxidoreductase (isomerizing), EC 1.1.1.86
   ALCTT + NADPH + H+ <=> NADP + 2,3-Dihydroxy-isovalerate  (cytosol)
   Genes: WP_072596154.1

12. 2,3-Dihydroxy-3-methylbutanoate hydro-lyase, EC 4.2.1.9
   2,3-Dihydroxy-isovalerate => 3-Methyl-2-oxobutanoate + H2O  (cytosol)
   Genes: WP_072598636.1 or WP_046193838.1

13. CoA:apo-[acyl-carrier-protein] pantetheinephosphotransferase, EC 2.7.8.-, 2.7.8.7
   CoA + apo-ACP => Adenosine 3-5-bisphosphate + ACP  (cytosol)

14. ATP:(R)-pantoate 4-phosphotransferase, EC 2.7.1.169
   ATP + Pantoate => ADP + H+ + (2R)-2-hydroxy-3,3-dimethyl-4-(phosphonatooxy)butanoate  (cytosol)

15. (R)-4-phosphopantoate:beta-alanine ligase (AMP-forming), EC 6.3.2.36
   (2R)-2-hydroxy-3,3-dimethyl-4-(phosphonatooxy)butanoate + ATP + beta-Alanine => PPi + AMP + 2 H+ + 4-phosphopantothenate  (cytosol)

Genes: WP_072598139.1, WP_072598636.1, WP_046193838.1, WP_072597862.1, WP_072595753.1, WP_072597407.1, WP_072596799.1, WP_072596154.1